One subsystem of SRR9205772.asm1 (Gibbons-Lab/2021_microbiome_course_data), a genome-scale metabolic model of an organism or community that the file does not name: 3 reactions and 4 genes.
The model file names no subsystems; reactions are grouped by the subsystem or pathway that their identifiers have in BiGG, VMH, KEGG or MetaCyc, so a group may be only a fragment of its pathway.

- FMN C17H19N4O9P + H2O -> Phosphate + Riboflavin C17H20N4O6 in the cytosol. Acid phosphatase (FMN) (EC 3.1.3.102, 3.1.3.2), encoded by k141_125_17 or k141_98_11. Rhea 35587, 35588; KEGG R00548; MetaNetX MNXR95393.
- GTP + 3 H2O -> 2 5 Diamino 6 hydroxy 4 5 phosphoribosylamino pyrimidine + Formate + 2 H+ + Diphosphate in the cytosol. GTP cyclohydrolase II, encoded by k141_107_31. MetaNetX MNXR100454.
- 2 5 Diamino 6 hydroxy 4 5 phosphoribosylamino pyrimidine + H2O + H+ -> 5-Amino-6-(5'-phosphoribosylamino)uracil + Ammonium in the cytosol. Diaminohydroxyphosphoribosylaminopyrimidine deaminase, encoded by k141_111_66. MetaNetX MNXR97430.

Genes: k141_125_17, k141_98_11, k141_111_66, k141_107_31

Subsystem: Riboflavin metabolism